One subsystem of iJV803_M_album_BG8_GEM_R_full_version_updated (bgreen0202/Biol499), a genome-scale metabolic model of an organism or community that the file does not name: 3 reactions and 2 genes.
The model file names no subsystems; reactions are grouped by the subsystem or pathway that their identifiers have in BiGG, VMH, KEGG or MetaCyc, so a group may be only a fragment of its pathway.

1. rxn07312, EC 2.1.1.41
   Adenosyl-L-methionine-c + Cycloartenol-c ⇌ H-e + Adenosyl-homocysteine-c + 24-Methylenecycloartanol-c  (cytosol)
   Genes: Malb_278

2. cholesterol ester acylhydrolase, EC 3.1.1.13
   H2O-e + Cholesterol-ester-c ⇌ H-e + Carboxylic-acid-c + Cholesterol-c  (cytosol)
   Genes: Malb_4056

3. S-Adenosyl-L-methionine:zymosterol C-methyltransferase, EC 2.1.1.41
   Adenosyl-L-methionine-c + Zymosterol-c ⇌ H-e + Adenosyl-homocysteine-c + Fecosterol-c  (cytosol)
   Genes: Malb_278

Subsystem: Steroid biosynthesis